Thiamine metabolism in Desulfurispirillum indicum (strain ATCC BAA-1389 / S5)
Subsystem of Path2Models BMID000000141389, a genome-scale metabolic model of Desulfurispirillum indicum (strain ATCC BAA-1389 / S5). It holds 10 reactions and 15 genes.
The model assigns no subsystems; reactions are grouped by the KEGG pathway of their KEGG reaction, so a group may be only a fragment of its pathway. Arrows are two-way because the pipeline did not curate directions.

1. L-cysteine:[ThiI] sulfurtransferase, EC 2.8.1.7
   L-cysteine zwitterion + [Enzyme]-cysteine <=> L-alanine zwitterion + [Enzyme]-S-sulfanylcysteine  (intracellular)
   Genes: Selin_0322 or Selin_0713 or Selin_0947 or Selin_1051

2. ATP:4-amino-2-methyl-5-phosphomethylpyrimidine phosphotransferase, EC 2.7.4.7
   2-Methyl-4-amino-5-hydroxymethylpyrimidine diphosphate + ADP <=> ATP + 4-amino-2-methyl-5-phosphonatomethylpyrimidine(2-)  (intracellular)
   Genes: Selin_0164 or MetaCyc_GHGZ_169_MONOMER

3. ATP:4-amino-5-hydroxymethyl-2-methylpyrimidine 5-phosphotransferase, EC 2.7.1.49
   H(+) + ADP + 4-amino-2-methyl-5-phosphonatomethylpyrimidine(2-) <=> ATP + 4-amino-5-hydroxymethyl-2-methylpyrimidine  (intracellular)
   Genes: Selin_0164 or MetaCyc_GHGZ_169_MONOMER

4. R03472
   4-amino-5-hydroxymethyl-2-methylpyrimidine <=> 5-amino-1-(5-phosphonato-D-ribosyl)imidazol-3-ium  (intracellular)
   Genes: Selin_1514

5. 2-methyl-4-amino-5-hydroxymethylpyrimidine-diphosphate:4-methyl-5-(2-phosphoethyl)-thiazole 2-methyl-4-aminopyridine-5-methenyltransferase, EC 2.5.1.3
   H(+) + 2-Methyl-4-amino-5-hydroxymethylpyrimidine diphosphate + 4-methyl-5-(2-phosphonatooxyethyl)thiazole(2-) <=> diphosphate(3-) + thiamine(1+) monophosphate(2-)  (intracellular)
   Genes: Selin_1288 or Selin_2230 or MetaCyc_GHGZ_1317_MONOMER or MetaCyc_GHGZ_2278_MONOMER

6. ATP:thiamin-phosphate phosphotransferase, EC 2.7.4.16
   ATP + thiamine(1+) monophosphate(2-) <=> ADP + Thiamine diphosphate  (intracellular)
   Genes: Selin_0168 or MetaCyc_GHGZ_173_MONOMER

7. Thiamin diphosphate phosphohydrolase, EC 3.6.1.15
   H2O + Thiamine diphosphate <=> H(+) + thiamine(1+) monophosphate(2-) + phosphate  (intracellular)
   Genes: Selin_0168

8. 1-Deoxy-D-xylulose-5-phosphate pyruvate-lyase (carboxylating), EC 2.2.1.7
   H(+) + pyruvate + D-glyceraldehyde 3-phosphate <=> CO(2) + 1-deoxy-D-xylulose 5-phosphate(2-)  (intracellular)
   Genes: Selin_1626 or MetaCyc_GHGZ_1659_MONOMER

9. ATP:4-methyl-5-(2-hydroxyethyl)-thiazole 2-phosphotransferase, EC 2.7.1.50
   H(+) + ADP + 4-methyl-5-(2-phosphonatooxyethyl)thiazole(2-) <=> ATP + 5-(2-hydroxyethyl)-4-methylthiazole  (intracellular)
   Genes: MetaCyc_GHGZ_2278_MONOMER

10. 2-(2-carboxy-4-methylthiazol-5-yl)ethyl phosphate isomerase, EC 5.3.99.10
   2-(2-carboxy-4-methylthiazol-5-yl)ethyl phosphate <=> (R,Z)- 2-(2-carboxy-4-methylthiazol-5(2H)-ylidene)ethyl phosphate  (intracellular)

Genes: Selin_0168, MetaCyc_GHGZ_173_MONOMER, Selin_0322, Selin_0713, Selin_0947, Selin_1051, Selin_1514, Selin_0164, MetaCyc_GHGZ_169_MONOMER, Selin_1288, Selin_2230, MetaCyc_GHGZ_1317_MONOMER, MetaCyc_GHGZ_2278_MONOMER, Selin_1626, MetaCyc_GHGZ_1659_MONOMER